Xylene degradation - Xanthomonas citri pv. citri MN12
KEGG pathway xcm00622
Organism: Xanthomonas citri pv. citri MN12 (Prokaryotes > Bacteria > other Gammaproteobacteria > Xanthomonas)
The steps and any description are KEGG's general ones. This genome's genes are matched to them by orthology.
Class: Metabolism > Xenobiotics biodegradation and metabolism

Reactions:
p-Tolualdehyde => Toluate. p-Tolualdehyde + NADP+ + H2O <=> Toluate + NADPH + H+ (R05289, EC 1.2.1.28). Catalysed by benzaldehyde dehydrogenase (NAD): J164_00471.
2-Methylbenzaldehyde => o-Toluate. 2-Methylbenzaldehyde + NADP+ + H2O <=> o-Toluate + NADPH + H+ (R05663, EC 1.2.1.28). Catalysed by benzaldehyde dehydrogenase (NAD): J164_00471.
3-Methylbenzaldehyde => m-Methylbenzoate. 3-Methylbenzaldehyde + NADP+ + H2O <=> m-Methylbenzoate + NADPH + H+ (R05664, EC 1.2.1.28). Catalysed by benzaldehyde dehydrogenase (NAD): J164_00471.
2-Hydroxy-2,4-pentadienoate => 4-Hydroxy-2-oxopentanoate. 2-Hydroxy-2,4-pentadienoate + H2O <=> 4-Hydroxy-2-oxopentanoate (R02601, EC 4.2.1.80). Catalysed by 2-keto-4-pentenoate hydratase: J164_00275.
